Indole alkaloid biosynthesis in Yersinia pestis CO92
Subsystem of Path2Models BMID000000141394, a genome-scale metabolic model of Yersinia pestis CO92. It holds 1 reaction and 1 gene.
The model assigns no subsystems; reactions are grouped by the KEGG pathway of their KEGG reaction, so a group may be only a fragment of its pathway. Arrows are two-way because the pipeline did not curate directions.

- H(+) + L-tryptophan zwitterion <-> CO(2) + tryptaminium in the intracellular. L-Tryptophan decarboxy-lyase (EC 4.1.1.28), encoded by YPO_RS06975 [YPO1193].